EMBL GEMs Arthrobacter crystallopoietes BAB 32: Glycine, serine, alanine, and threonine metabolism
Organism: Arthrobacter crystallopoietes BAB 32
4 reactions and 2 genes.
The model file names no subsystems; reactions are grouped by the subsystem or pathway that their identifiers have in BiGG, VMH, KEGG or MetaCyc, so a group may be only a fragment of its pathway.

- L-2-Amino-3-oxobutanoate + CoA → Acetyl-CoA + Glycine in the cytosol. Glycine C acetyltransferase  irreversible (EC 2.3.1.37), encoded by WP_005268876.1.
- L-Homoserine + NAD+ ⇌ L-Aspartate 4-semialdehyde + H+ + NADH in the cytosol. HSDx (EC 1.1.1.3), no gene assigned.
- L-Allo-threonine → Acetaldehyde + Glycine in the cytosol. L-allo-Threonine Aldolase (EC 4.1.2.5), encoded by WP_005273617.1.
- L-Threonine → Acetaldehyde + Glycine in the cytosol. Threonine aldolase (EC 4.1.2.5), encoded by WP_005273617.1.